A KEGG organism pathway
Organism: Aethina tumida (small hive beetle) (Eukaryotes > Animals > Insects > Coleoptera)
The steps and any description are KEGG's general ones. This genome's genes are matched to them by orthology.

[Reaction sequence 1]
Step 1: beta-D-Glucose 6-phosphate <=> D-Glucono-1,5-lactone 6-phosphate. beta-D-Glucose 6-phosphate + NADP+ <=> D-Glucono-1,5-lactone 6-phosphate + NADPH + H+ (R02736, EC 1.1.1.363, 1.1.1.49). Catalysed by glucose-6-phosphate 1-dehydrogenase: Zw (109608363). Alternatively: beta-D-Glucose 6-phosphate + NAD+ <=> D-Glucono-1,5-lactone 6-phosphate + NADH + H+ (R10907, EC 1.1.1.363). Catalysed by glucose-6-phosphate 1-dehydrogenase: Zw.
Step 2: D-Glucono-1,5-lactone 6-phosphate <=> 6-Phospho-D-gluconate. D-Glucono-1,5-lactone 6-phosphate + H2O <=> 6-Phospho-D-gluconate (R02035, EC 3.1.1.31). Catalysed by 6-phosphogluconolactonase: 109601953.
Step 3: 6-Phospho-D-gluconate <=> D-Ribulose 5-phosphate. 6-Phospho-D-gluconate + NADP+ <=> D-Ribulose 5-phosphate + CO2 + NADPH + H+ (R01528, EC 1.1.1.44). Catalysed by 6-phosphogluconate dehydrogenase: 109602520. Alternatively: 6-Phospho-D-gluconate + NAD+ <=> D-Ribulose 5-phosphate + CO2 + NADH + H+ (R10221, EC 1.1.1.343). Catalysed by 6-phosphogluconate dehydrogenase: 109602520.
Step 4: D-Ribulose 5-phosphate <=> D-Xylulose 5-phosphate (R01529, EC 5.1.3.1). Catalysed by ribulose-phosphate 3-epimerase: Rpe (109598498).
Step 5: From the product of step 3: D-Ribulose 5-phosphate <=> D-Ribose 5-phosphate. D-Ribose 5-phosphate <=> D-Ribulose 5-phosphate (R01056, EC 5.3.1.6). Catalysed by ribose 5-phosphate isomerase A: 109595427.
Step 6: D-Ribose 5-phosphate + D-Xylulose 5-phosphate <=> Sedoheptulose 7-phosphate + D-Glyceraldehyde 3-phosphate. Sedoheptulose 7-phosphate + D-Glyceraldehyde 3-phosphate <=> D-Ribose 5-phosphate + D-Xylulose 5-phosphate (R01641, EC 2.2.1.1). Catalysed by transketolase: 109597293, 109604491.
Step 7: Sedoheptulose 7-phosphate + D-Glyceraldehyde 3-phosphate <=> D-Erythrose 4-phosphate + D-Fructose 6-phosphate (R08575, EC 2.2.1.2). Catalysed by transaldolase: 109608559.
Step 8: D-Erythrose 4-phosphate + D-Xylulose 5-phosphate <=> D-Fructose 6-phosphate + D-Glyceraldehyde 3-phosphate. D-Fructose 6-phosphate + D-Glyceraldehyde 3-phosphate <=> D-Erythrose 4-phosphate + D-Xylulose 5-phosphate (R01067, EC 2.2.1.1). Catalysed by transketolase: 109597293, 109604491.
Step 9: D-Fructose 6-phosphate <=> alpha-D-Glucose 6-phosphate. alpha-D-Glucose 6-phosphate <=> D-Fructose 6-phosphate (R13199, EC 5.3.1.9). Catalysed by glucose-6-phosphate isomerase: 109602109, 109604298.
Step 10: alpha-D-Glucose 6-phosphate <=> beta-D-Glucose 6-phosphate (R02739, EC 5.1.3.15, 5.3.1.9). Catalysed by glucose-6-phosphate 1-epimerase: 109601086; glucose-6-phosphate isomerase: 109602109, 109604298.

[Reaction sequence 2 (genes listed for only part of it)]
Step 1: CO2 + D-Ribulose 1,5-bisphosphate <=> 3-Phospho-D-glycerate. Reaction R00024. No gene is listed for this step.
Step 2: 3-Phospho-D-glycerate <=> 3-Phospho-D-glyceroyl phosphate. ATP + 3-Phospho-D-glycerate <=> ADP + 3-Phospho-D-glyceroyl phosphate (R01512, EC 2.7.2.3). Catalysed by phosphoglycerate kinase: 109596262, 109597842, 109598059, 109602988, 109608968.
Step 3: 3-Phospho-D-glyceroyl phosphate <=> D-Glyceraldehyde 3-phosphate. D-Glyceraldehyde 3-phosphate + Orthophosphate + NAD+ <=> 3-Phospho-D-glyceroyl phosphate + NADH + H+ (R01061, EC 1.2.1.12). Catalysed by glyceraldehyde 3-phosphate dehydrogenase (phosphorylating): 109598415, 109598416, 109602586, 109609303.
Step 4: D-Glyceraldehyde 3-phosphate <=> Glycerone phosphate (R01015, EC 5.3.1.1). Catalysed by triosephosphate isomerase (TIM): Tpi (109597957).
Step 5: D-Glyceraldehyde 3-phosphate + Glycerone phosphate <=> D-Fructose 1,6-bisphosphate. D-Fructose 1,6-bisphosphate <=> Glycerone phosphate + D-Glyceraldehyde 3-phosphate (R01068, EC 4.1.2.13). Catalysed by fructose-bisphosphate aldolase, class I: 109600557, 109603164.
Step 6: D-Fructose 1,6-bisphosphate <=> D-Fructose 6-phosphate. D-Fructose 1,6-bisphosphate + H2O <=> D-Fructose 6-phosphate + Orthophosphate (R00762, EC 3.1.3.11). Catalysed by fructose-1,6-bisphosphatase I: 109599877.
Step 7: D-Fructose 6-phosphate + D-Glyceraldehyde 3-phosphate <=> D-Erythrose 4-phosphate + D-Xylulose 5-phosphate. Reaction R01067 (109597293, 109604491), as in step 8 of reaction sequence 1.
Step 8: D-Erythrose 4-phosphate + Glycerone phosphate <=> Sedoheptulose 1,7-bisphosphate. Sedoheptulose 1,7-bisphosphate <=> Glycerone phosphate + D-Erythrose 4-phosphate (R01829, EC 4.1.2.13). Catalysed by fructose-bisphosphate aldolase, class I: 109600557, 109603164.
Step 9: From the product of step 7: D-Erythrose 4-phosphate + D-Fructose 6-phosphate <=> Sedoheptulose 7-phosphate + D-Glyceraldehyde 3-phosphate. Reaction R08575 (109608559), as in step 7 of reaction sequence 1.
Step 10: From the product of step 8: Sedoheptulose 1,7-bisphosphate <=> Sedoheptulose 7-phosphate. Reaction R01845. No gene is listed for this step.
Step 11: Sedoheptulose 7-phosphate + D-Glyceraldehyde 3-phosphate <=> D-Ribose 5-phosphate + D-Xylulose 5-phosphate. Reaction R01641 (109597293, 109604491), as in step 6 of reaction sequence 1.
Step 12: D-Ribose 5-phosphate <=> D-Ribulose 5-phosphate. Reaction R01056 (109595427), as in step 5 of reaction sequence 1.
Step 13: From the product of step 11: D-Xylulose 5-phosphate <=> D-Ribulose 5-phosphate. Reaction R01529 (Rpe), as in step 4 of reaction sequence 1.
Step 14: D-Ribulose 5-phosphate <=> D-Ribulose 1,5-bisphosphate. Reaction R01523. No gene is listed for this step.

[Further reactions]
- Acetyl-CoA <=> Malonyl-CoA. ATP + Acetyl-CoA + HCO3- <=> ADP + Orthophosphate + Malonyl-CoA (R00742, EC 6.4.1.2). Catalysed by acetyl-CoA carboxylase / biotin carboxylase 1: 109602426.
- 3-Hydroxypropionyl-CoA <=> Propenoyl-CoA. 3-Hydroxypropionyl-CoA <=> Propenoyl-CoA + H2O (R03045, EC 4.2.1.17). Catalysed by enoyl-CoA hydratase / long-chain 3-hydroxyacyl-CoA dehydrogenase: Mtpalpha (109603223).
- Propanoyl-CoA <=> (S)-Methylmalonyl-CoA. ATP + Propanoyl-CoA + HCO3- <=> ADP + Orthophosphate + (S)-Methylmalonyl-CoA (R01859, EC 6.4.1.3). Catalysed by propionyl-CoA carboxylase alpha subunit: 109606040; propionyl-CoA carboxylase beta subunit: 109596361.
- Succinate <=> Fumarate. Quinone + Succinate <=> Hydroquinone + Fumarate (R02164, EC 1.3.5.1). Catalysed by succinate dehydrogenase (ubiquinone) flavoprotein subunit: SdhA (109603165), 109607726; succinate dehydrogenase (ubiquinone) iron-sulfur subunit: 109601813, SdhB (109602799), 109603500, 109606018; succinate dehydrogenase (ubiquinone) cytochrome b560 subunit: 109594614, 109596621, 109596622; succinate dehydrogenase (ubiquinone) membrane anchor subunit: 109605332, SdhD (109609174).
- Fumarate <=> (S)-Malate. (S)-Malate <=> Fumarate + H2O (R01082, EC 4.2.1.2). Catalysed by fumarate hydratase, class II: 109594137.
- Crotonoyl-CoA <=> (S)-3-Hydroxybutanoyl-CoA. (S)-3-Hydroxybutanoyl-CoA <=> Crotonoyl-CoA + H2O (R03026, EC 4.2.1.17). Catalysed by enoyl-CoA hydratase / long-chain 3-hydroxyacyl-CoA dehydrogenase: Mtpalpha.
- (S)-3-Hydroxybutanoyl-CoA <=> Acetoacetyl-CoA. (S)-3-Hydroxybutanoyl-CoA + NAD+ <=> Acetoacetyl-CoA + NADH + H+ (R01975, EC 1.1.1.35). Catalysed by 3-hydroxyacyl-CoA dehydrogenase: 109600322, 109608602.
- Acetoacetyl-CoA <=> Acetyl-CoA. 2 Acetyl-CoA <=> CoA + Acetoacetyl-CoA (R00238, EC 2.3.1.9). Catalysed by acetyl-CoA C-acetyltransferase: Acat2 (109594892), Acat1 (109596666).
- Pyruvate <=> Oxaloacetate. ATP + Pyruvate + HCO3- <=> ADP + Orthophosphate + Oxaloacetate (R00344, EC 6.4.1.1). Catalysed by pyruvate carboxylase: 109598601, 109598602.
- Oxaloacetate <=> (S)-Malate. (S)-Malate + NAD+ <=> Oxaloacetate + NADH + H+ (R00342, EC 1.1.1.37). Catalysed by malate dehydrogenase: Mdh1 (109606052); malate dehydrogenase: 109596759, 109599160, 109599161, 109599676, 109600830, Mdh2 (109602600).
- 2-Oxoglutarate <=> Isocitrate. Isocitrate + NADP+ <=> 2-Oxoglutarate + CO2 + NADPH + H+ (R00267, EC 1.1.1.42). Catalysed by isocitrate dehydrogenase: 109601142, Idh (109603534).
- Isocitrate <=> cis-Aconitate. Isocitrate <=> cis-Aconitate + H2O (R01900, EC 4.2.1.3). Catalysed by aconitate hydratase: 109596974, 109600310.
- cis-Aconitate <=> Citrate. Citrate <=> cis-Aconitate + H2O (R01325, EC 4.2.1.3). Catalysed by aconitate hydratase: 109596974, 109600310.
- Citrate <=> Acetyl-CoA. ATP + Citrate + CoA <=> ADP + Orthophosphate + Acetyl-CoA + Oxaloacetate (R00352, EC 2.3.3.8). Catalysed by ATP citrate (pro-S)-lyase: 109603269.
- Oxaloacetate + Acetyl-CoA <=> Citrate. Citrate + CoA <=> Acetyl-CoA + H2O + Oxaloacetate (R00351, EC 2.3.3.1). Catalysed by citrate synthase: kdn (109601151), 109604847.
- Isocitrate <=> Oxalosuccinate. Isocitrate + NADP+ <=> Oxalosuccinate + NADPH + H+ (R01899, EC 1.1.1.42). Catalysed by isocitrate dehydrogenase: 109601142, Idh.
- Oxalosuccinate <=> 2-Oxoglutarate. Oxalosuccinate <=> 2-Oxoglutarate + CO2 (R00268, EC 1.1.1.42). Catalysed by isocitrate dehydrogenase: 109601142, Idh.
- 2-Oxoglutarate <=> L-Glutamate. L-Glutamate + NADP+ + H2O <=> 2-Oxoglutarate + Ammonia + NADPH + H+ (R00248, EC 1.4.1.3). Catalysed by glutamate dehydrogenase (NAD(P)+): 109601532, Gdh (109601536).
- Glutaryl-CoA <=> Crotonoyl-CoA. Glutaryl-CoA + Electron-transferring flavoprotein <=> Crotonoyl-CoA + Reduced electron-transferring flavoprotein + CO2 (R02488, EC 1.3.8.6). Catalysed by glutaryl-CoA dehydrogenase: 109608790.
- L-2-Aminoadipate <=> 2-Oxoadipate. L-2-Aminoadipate + 2-Oxoglutarate <=> 2-Oxoadipate + L-Glutamate (R01939, EC 2.6.1.39). Catalysed by kynurenine/2-aminoadipate aminotransferase: 109595699.
- Glycine <=> L-Serine. 5,10-Methylenetetrahydrofolate + Glycine + H2O <=> Tetrahydrofolate + L-Serine (R00945, EC 2.1.2.1). Catalysed by glycine hydroxymethyltransferase: Shmt (109598213).
- L-Serine <=> Hydroxypyruvate. L-Serine + Glyoxylate <=> Hydroxypyruvate + Glycine (R00588, EC 2.6.1.45). Catalysed by alanine-glyoxylate transaminase / serine-glyoxylate transaminase / serine-pyruvate transaminase: 109601284, 109601285.
- Hydroxypyruvate <=> D-Glycerate. D-Glycerate + NAD+ <=> Hydroxypyruvate + NADH + H+ (R01388, EC 1.1.1.81). Catalysed by glyoxylate/hydroxypyruvate reductase: 109600353, 109600358, 109603522, 126264407.
- D-Glycerate <=> 2-Phospho-D-glycerate. D-Glycerate + ATP <=> 2-Phospho-D-glycerate + ADP (R08572, EC 2.7.1.165). Catalysed by glycerate 2-kinase: 109604032.
- 2-Phospho-D-glycerate <=> Phosphoenolpyruvate. 2-Phospho-D-glycerate <=> Phosphoenolpyruvate + H2O (R00658, EC 4.2.1.11). Catalysed by enolase 1/2/3: Eno (109602161).
- 5-Carboxy-2-pentenoyl-CoA <=> (3S)-3-Hydroxyadipyl-CoA. 5-Carboxy-2-pentenoyl-CoA + H2O <=> (3S)-3-Hydroxyadipyl-CoA (R06942, EC 4.2.1.17). Catalysed by enoyl-CoA hydratase / long-chain 3-hydroxyacyl-CoA dehydrogenase: Mtpalpha.
- (3S)-3-Hydroxyadipyl-CoA <=> 3-Oxoadipyl-CoA. (3S)-3-Hydroxyadipyl-CoA + NAD+ <=> 3-Oxoadipyl-CoA + NADH + H+ (R06941, EC 1.1.1.35). Catalysed by 3-hydroxyacyl-CoA dehydrogenase: 109600322, 109608602.
- Oxaloacetate <=> L-Aspartate. L-Aspartate + 2-Oxoglutarate <=> Oxaloacetate + L-Glutamate (R00355, EC 2.6.1.1). Catalysed by aspartate aminotransferase, cytoplasmic: Got1 (109594187), 109599868; aspartate aminotransferase, mitochondrial: Got2 (109604370).
- Pyruvate <=> L-Alanine. L-Alanine + 2-Oxoglutarate <=> Pyruvate + L-Glutamate (R00258, EC 2.6.1.2). Catalysed by alanine transaminase: 109595735.
- Acetate <=> Acetyl-CoA. ATP + Acetate + CoA <=> AMP + Diphosphate + Acetyl-CoA (R00235, EC 6.2.1.1). Catalysed by acetyl-CoA synthetase: AcCoAS (109600455).
- Formate + Tetrahydrofolate <=> 10-Formyltetrahydrofolate. Tetrahydrofolate + Formate + ATP <=> ADP + Orthophosphate + 10-Formyltetrahydrofolate (R00943, EC 6.3.4.3). Catalysed by methylenetetrahydrofolate dehydrogenase (NADP+) / methenyltetrahydrofolate cyclohydrolase / formyltetrahydrofolate synthetase: 109594139, pug (109594638).
- 10-Formyltetrahydrofolate <=> 5,10-Methenyltetrahydrofolate. 5,10-Methenyltetrahydrofolate + H2O <=> 10-Formyltetrahydrofolate + H+ (R01655, EC 3.5.4.9). Catalysed by methylenetetrahydrofolate dehydrogenase (NADP+) / methenyltetrahydrofolate cyclohydrolase / formyltetrahydrofolate synthetase: 109594139, pug.
- 5,10-Methenyltetrahydrofolate <=> 5,10-Methylenetetrahydrofolate. 5,10-Methylenetetrahydrofolate + NADP+ <=> 5,10-Methenyltetrahydrofolate + NADPH (R01220, EC 1.5.1.5). Catalysed by methylenetetrahydrofolate dehydrogenase (NADP+) / methenyltetrahydrofolate cyclohydrolase / formyltetrahydrofolate synthetase: 109594139, pug.
- (2R)-3-Sulfolactate <=> 3-Sulfopyruvate. (2R)-3-Sulfolactate + NAD+ <=> 3-Sulfopyruvate + NADH + H+ (R07136, EC 1.1.1.37). Catalysed by malate dehydrogenase: Mdh1; malate dehydrogenase: 109596759, 109599160, 109599161, 109599676, 109600830, Mdh2.
- 3-Oxopropanoate <=> Acetyl-CoA. 3-Oxopropanoate + CoA + NAD+ <=> Acetyl-CoA + CO2 + NADH + H+ (R00705, EC 1.2.1.18, 1.2.1.27). Catalysed by malonate-semialdehyde dehydrogenase (acetylating) / methylmalonate-semialdehyde dehydrogenase: 109598397.
- 3-Oxopropanoate <=> Acetyl-CoA. 3-Oxopropanoate + CoA + NADP+ <=> Acetyl-CoA + CO2 + NADPH + H+ (R00706, EC 1.2.1.18). Catalysed by malonate-semialdehyde dehydrogenase (acetylating) / methylmalonate-semialdehyde dehydrogenase: 109598397.
- D-Fructose 6-phosphate <=> D-Fructose 1,6-bisphosphate. ATP + D-Fructose 6-phosphate <=> ADP + D-Fructose 1,6-bisphosphate (R00756, EC 2.7.1.11). Catalysed by 6-phosphofructokinase 1: 109600060.
- (S)-Malate <=> Pyruvate + CO2. (S)-Malate + NADP+ <=> Pyruvate + CO2 + NADPH + H+ (R00216, EC 1.1.1.40). Catalysed by malate dehydrogenase (oxaloacetate-decarboxylating)(NADP+): 109595332, 109596322, 109599469.
- Sulfate <=> Adenylyl sulfate. ATP + Sulfate <=> Diphosphate + Adenylyl sulfate (R00529, EC 2.7.7.4). Catalysed by 3'-phosphoadenosine 5'-phosphosulfate synthase: 109596044, 109600208.
- Adenylyl sulfate <=> 3'-Phosphoadenylyl sulfate. ATP + Adenylyl sulfate <=> ADP + 3'-Phosphoadenylyl sulfate (R00509, EC 2.7.1.25). Catalysed by 3'-phosphoadenosine 5'-phosphosulfate synthase: 109596044, 109600208.
- Acetaldehyde <=> Acetate. Acetaldehyde + NAD+ + H2O <=> Acetate + NADH + H+ (R00710, EC 1.2.1.3). Catalysed by aldehyde dehydrogenase (NAD+): 109597003, 109599305, 109599311, 109605970, 109608700; aldehyde dehydrogenase family 7 member A1: Aldh7A1 (109609044).
- Glycolate <=> Glyoxylate. Glycolate + NADP+ <=> Glyoxylate + NADPH + H+ (R00465, EC 1.1.1.79). Catalysed by glyoxylate/hydroxypyruvate reductase: 109600353, 109600358, 109603522, 126264407.
- Glycolate <=> Glyoxylate. Glycolate + Oxygen <=> Glyoxylate + Hydrogen peroxide (R00475, EC 1.1.3.15). Catalysed by (S)-2-hydroxy-acid oxidase: 109601146.
- 3-Hydroxypropanoate <=> 3-Oxopropanoate. 3-Hydroxypropanoate + NAD+ <=> 3-Oxopropanoate + NADH + H+ (R01608, EC 1.1.1.59). Catalysed by 3-hydroxyisobutyrate/3-hydroxypropionate dehydrogenase: 109599498.
- Succinate <=> Succinyl-CoA. ITP + Succinate + CoA <=> IDP + Orthophosphate + Succinyl-CoA (R00727, EC 6.2.1.4). Catalysed by succinyl-CoA synthetase alpha subunit: 109599715, 109600382; succinyl-CoA synthetase beta subunit: 109598426, ScsbetaA (109599748), ScsbetaG (109608804).
- Fumarate + Acetoacetate <=> 4-Fumarylacetoacetate. Acetoacetate + Fumarate <=> 4-Fumarylacetoacetate + H2O (R01364, EC 3.7.1.2). Catalysed by fumarylacetoacetase: Faa (109597988).
- Pyruvate <=> Phosphoenolpyruvate. ATP + Pyruvate <=> ADP + Phosphoenolpyruvate (R00200, EC 2.7.1.40). Catalysed by pyruvate kinase: 109603137, 109604182, 126266218, 126266432.
- Pyruvate <=> Acetyl-CoA. Pyruvate + CoA + NAD+ <=> Acetyl-CoA + CO2 + NADH + H+ (R00209, EC 1.2.1.104). Catalysed by pyruvate dehydrogenase E1 component subunit alpha: 109594613, 109599527; pyruvate dehydrogenase E1 component subunit beta: Pdhb (109598628), 109609496; dihydrolipoyl dehydrogenase: 109598649; pyruvate dehydrogenase E2 component (dihydrolipoyllysine-residue acetyltransferase): muc (109599828), 109601460.
- Succinate semialdehyde <=> Succinate. Succinate semialdehyde + NAD+ + H2O <=> Succinate + NADH + H+ (R00713, EC 1.2.1.24). Catalysed by succinate-semialdehyde dehydrogenase: Ssadh (109599483).
- Oxaloacetate <=> Phosphoenolpyruvate. GTP + Oxaloacetate <=> GDP + Phosphoenolpyruvate + CO2 (R00431, EC 4.1.1.32). Catalysed by phosphoenolpyruvate carboxykinase (GTP): 109595928.
- Oxaloacetate <=> Phosphoenolpyruvate. ITP + Oxaloacetate <=> IDP + Phosphoenolpyruvate + CO2 (R00726, EC 4.1.1.32). Catalysed by phosphoenolpyruvate carboxykinase (GTP): 109595928.
- L-Glutamate <=> L-Glutamine. 2 L-Glutamate + NAD+ <=> L-Glutamine + 2-Oxoglutarate + NADH + H+ (R00093, EC 1.4.1.14). Catalysed by glutamate synthase (NADH): 109601527.
- L-Glutamate <=> 2-Oxoglutarate. L-Glutamate + NAD+ + H2O <=> 2-Oxoglutarate + Ammonia + NADH + H+ (R00243, EC 1.4.1.3). Catalysed by glutamate dehydrogenase (NAD(P)+): 109601532, Gdh.
- 2-Oxoglutarate <=> Succinyl-CoA. 2-Oxoglutarate + CoA + NAD+ <=> Succinyl-CoA + CO2 + NADH + H+ (R08549, EC 1.2.1.105). Catalysed by 2-oxoglutarate dehydrogenase E1 component: 109596405, Nc73EF (109602521); dihydrolipoyl dehydrogenase: 109598649; 2-oxoglutarate dehydrogenase E2 component (dihydrolipoamide succinyltransferase): 109594631, 109602374.
- L-Glutamate <=> 4-Aminobutanoate. L-Glutamate <=> 4-Aminobutanoate + CO2 (R00261, EC 4.1.1.15). Catalysed by glutamate decarboxylase: 109607346.
- 4-Aminobutanoate <=> Succinate semialdehyde. 4-Aminobutanoate + 2-Oxoglutarate <=> Succinate semialdehyde + L-Glutamate (R01648, EC 2.6.1.19). Catalysed by 4-aminobutyrate aminotransferase / (S)-3-amino-2-methylpropionate transaminase: 109595937, 109595975, 109598132.
- L-Glutamate <=> L-Glutamyl-tRNA(Glu). tRNA(Glu) + L-Glutamate + ATP <=> L-Glutamyl-tRNA(Glu) + Diphosphate + AMP (R05578, EC 6.1.1.17). Catalysed by glutamyl-tRNA synthetase: GluRS-m (109603977); bifunctional glutamyl/prolyl-tRNA synthetase: 109603014.
- 5-Aminolevulinate <=> Porphobilinogen. 2 5-Aminolevulinate <=> Porphobilinogen + 2 H2O (R00036, EC 4.2.1.24). Catalysed by porphobilinogen synthase: 109602924.
- Porphobilinogen <=> Hydroxymethylbilane. 4 Porphobilinogen + H2O <=> Hydroxymethylbilane + 4 Ammonia (R00084, EC 2.5.1.61). Catalysed by hydroxymethylbilane synthase: l(3)02640 (109603050).
- Hydroxymethylbilane <=> Uroporphyrinogen III. Hydroxymethylbilane <=> Uroporphyrinogen III + H2O (R03165, EC 4.2.1.75). Catalysed by uroporphyrinogen-III synthase: 109595482.
- Isocitrate <=> 2-Oxoglutarate. Isocitrate + NAD+ <=> 2-Oxoglutarate + CO2 + NADH + H+ (R00709, EC 1.1.1.41). Catalysed by isocitrate dehydrogenase (NAD+): Idh3a (109600609), 109608364, Idh3b (109609597).
- 3-Phospho-D-glycerate <=> 3-Phosphonooxypyruvate. 3-Phospho-D-glycerate + NAD+ <=> 3-Phosphonooxypyruvate + NADH + H+ (R01513, EC 1.1.1.95). Catalysed by D-3-phosphoglycerate dehydrogenase / 2-oxoglutarate reductase: 109601482.
- D-Ribose 5-phosphate <=> 5-Phospho-alpha-D-ribose 1-diphosphate. ATP + D-Ribose 5-phosphate <=> AMP + 5-Phospho-alpha-D-ribose 1-diphosphate (R01049, EC 2.7.6.1). Catalysed by ribose-phosphate pyrophosphokinase: Prps (109598709).
- L-2-Aminoadipate 6-semialdehyde <=> L-2-Aminoadipate. L-2-Aminoadipate 6-semialdehyde + NAD+ + H2O <=> L-2-Aminoadipate + NADH + H+ (R03102, EC 1.2.1.31). Catalysed by aldehyde dehydrogenase family 7 member A1: Aldh7A1.
- L-2-Aminoadipate 6-semialdehyde <=> L-2-Aminoadipate. L-2-Aminoadipate 6-semialdehyde + NADP+ + H2O <=> L-2-Aminoadipate + NADPH + H+ (R03103, EC 1.2.1.31). Catalysed by aldehyde dehydrogenase family 7 member A1: Aldh7A1.
- L-Serine <=> 5,10-Methylenetetrahydromethanopterin. L-Serine + 5,6,7,8-Tetrahydromethanopterin <=> 5,10-Methylenetetrahydromethanopterin + Glycine + H2O (R09099, EC 2.1.2.1). Catalysed by glycine hydroxymethyltransferase: Shmt.
- 2-Phospho-D-glycerate <=> 3-Phospho-D-glycerate (R01518, EC 5.4.2.11). Catalysed by 2,3-bisphosphoglycerate-dependent phosphoglycerate mutase: 109596397, 109597616, 109609090.
- alpha-D-Glucose 6-phosphate <=> beta-D-Fructose 6-phosphate (R02740, EC 5.3.1.9). Catalysed by glucose-6-phosphate isomerase: 109602109, 109604298.
- Homogentisate <=> 4-Maleylacetoacetate. Homogentisate + Oxygen <=> 4-Maleylacetoacetate (R02519, EC 1.13.11.5). Catalysed by homogentisate 1,2-dioxygenase: 109603295.
- 4-Maleylacetoacetate <=> 4-Fumarylacetoacetate (R03181, EC 5.2.1.2). Catalysed by maleylacetoacetate isomerase: 109603016.
- 3-Fumarylpyruvate <=> Fumarate + Pyruvate. 3-Fumarylpyruvate + H2O <=> Fumarate + Pyruvate (R01085, EC 3.7.1.5). Catalysed by acylpyruvate hydrolase: 109594436.
- S-(Hydroxymethyl)glutathione <=> S-Formylglutathione. S-(Hydroxymethyl)glutathione + NAD+ <=> S-Formylglutathione + NADH + H+ (R06983, EC 1.1.1.284). Catalysed by S-(hydroxymethyl)glutathione dehydrogenase / alcohol dehydrogenase: Fdh (109598526).
- S-Formylglutathione <=> Formate. S-Formylglutathione + H2O <=> Formate + Glutathione (R00527, EC 3.1.2.12). Catalysed by S-formylglutathione hydrolase: 109594141.
- Xanthine <=> Urate. Xanthine + NAD+ + H2O <=> Urate + NADH + H+ (R02103, EC 1.17.1.4). Catalysed by xanthine dehydrogenase/oxidase: 109598932, 109598934, 109599933, 109600365, 109602553, ry (109602563), 109604512, 109604513, 109605895.
- Ammonia <=> L-Glutamine. ATP + L-Glutamate + Ammonia <=> ADP + Orthophosphate + L-Glutamine (R00253, EC 6.3.1.2). Catalysed by glutamine synthetase: 109594109, 109596562.
- 3'-Phosphoadenylyl sulfate <=> Adenylyl sulfate. 3'-Phosphoadenylyl sulfate + H2O <=> Adenylyl sulfate + Orthophosphate (R00508, EC 3.1.3.7). Catalysed by 3'(2'), 5'-bisphosphate nucleotidase: 109609358.
- Sulfite <=> Sulfate. Sulfite + Oxygen + H2O <=> Sulfate + Hydrogen peroxide (R00533, EC 1.8.3.1). Catalysed by sulfite oxidase: shop (109596495).
- Hydrogen sulfide <=> S-Sulfanylglutathione. Hydrogen sulfide + Glutathione + Quinone <=> S-Sulfanylglutathione + Hydroquinone (R11929, EC 1.8.5.8). Catalysed by eukaryotic sulfide quinone oxidoreductase: Sqor (109595800).
- S-Sulfanylglutathione <=> Sulfite. S-Sulfanylglutathione + Oxygen + H2O <=> Glutathione + Sulfite (R08678, EC 1.13.11.18). Catalysed by sulfur dioxygenase: 109608965.
- Methanethiol <=> Hydrogen sulfide. Methanethiol + Oxygen + H2O <=> Hydrogen sulfide + Formaldehyde + Hydrogen peroxide (R01851, EC 1.8.3.4). Catalysed by methanethiol oxidase: 109609006.
- D-Glucose 1-phosphate <=> UDP-glucose. UTP + D-Glucose 1-phosphate <=> Diphosphate + UDP-glucose (R00289, EC 2.7.7.9). Catalysed by UTP--glucose-1-phosphate uridylyltransferase: 109609191, 109609238.
- UDP-glucose <=> UDP-glucuronate. UDP-glucose + H2O + 2 NAD+ <=> UDP-glucuronate + 2 NADH + 2 H+ (R00286, EC 1.1.1.22). Catalysed by UDPglucose 6-dehydrogenase: sgl (109606335).
- O-Phospho-L-serine <=> L-Serine. O-Phospho-L-serine + H2O <=> L-Serine + Orthophosphate (R00582, EC 3.1.3.3). Catalysed by phosphoserine phosphatase: 109605300.
- Ethanol <=> Acetaldehyde. Ethanol + NADP+ <=> Acetaldehyde + NADPH + H+ (R00746, EC 1.1.1.2). Catalysed by alcohol dehydrogenase (NADP+): 109597370, 109609318, 109609326, 109609343, 109609344, 109609345.
- Ethanol <=> Acetaldehyde. Ethanol + NAD+ <=> Acetaldehyde + NADH + H+ (R00754, EC 1.1.1.1). Catalysed by S-(hydroxymethyl)glutathione dehydrogenase / alcohol dehydrogenase: Fdh.
- D-Fructose 1-phosphate <=> Glycerone phosphate. D-Fructose 1-phosphate <=> Glycerone phosphate + D-Glyceraldehyde (R02568, EC 4.1.2.13). Catalysed by fructose-bisphosphate aldolase, class I: 109600557, 109603164.
- alpha-D-Glucose <=> beta-D-Glucose (R01602, EC 5.1.3.3). Catalysed by aldose 1-epimerase: 109598145, 109598147.
- D-Glucono-1,5-lactone <=> D-Gluconic acid. D-Glucono-1,5-lactone + H2O <=> D-Gluconic acid (R01519, EC 3.1.1.17). Catalysed by gluconolactonase: 109597224, 109599234, 109599235.
- beta-D-Glucose <=> beta-D-Glucose 6-phosphate. ATP + beta-D-Glucose <=> ADP + beta-D-Glucose 6-phosphate (R01600, EC 2.7.1.1). Catalysed by hexokinase: 109595360, 109595364, 109595372, 109595413.
- alpha-D-Glucose <=> alpha-D-Glucose 6-phosphate. ATP + alpha-D-Glucose <=> ADP + alpha-D-Glucose 6-phosphate (R01786, EC 2.7.1.1). Catalysed by hexokinase: 109595360, 109595364, 109595372, 109595413.
- D-Glucose 1-phosphate <=> alpha-D-Glucose 6-phosphate (R00959, EC 5.4.2.2). Catalysed by phosphoglucomutase: Pgm1 (109597801); phosphoglucomutase / phosphopentomutase: 109593922.
- Butanoyl-CoA <=> Crotonoyl-CoA. Butanoyl-CoA + FAD <=> FADH2 + Crotonoyl-CoA (R01175, EC 1.3.8.1). Catalysed by butyryl-CoA dehydrogenase: 109597436, Arc42 (109606027).
- Benzoyl phosphate <=> Benzoate. Benzoyl phosphate + H2O <=> Benzoate + Orthophosphate (R01421, EC 3.6.1.7). Catalysed by acylphosphatase: 109593934, 109595713, 109596060.
- Pyridoxamine <=> Pyridoxal. Pyridoxamine + H2O + Oxygen <=> Pyridoxal + Ammonia + Hydrogen peroxide (R01710, EC 1.4.3.5). Catalysed by pyridoxamine 5'-phosphate oxidase: 109595643, 109601579, 109601580.
- Pyridoxine <=> Pyridoxal. Pyridoxine + Oxygen <=> Pyridoxal + Hydrogen peroxide (R01711, EC 1.4.3.5). Catalysed by pyridoxamine 5'-phosphate oxidase: 109595643, 109601579, 109601580.
- (S)-Lactate <=> Pyruvate. (S)-Lactate + NAD+ <=> Pyruvate + NADH + H+ (R00703, EC 1.1.1.27). Catalysed by L-lactate dehydrogenase: 109600935.
- epsilon-Caprolactone <=> 6-Hydroxyhexanoic acid. epsilon-Caprolactone + H2O <=> 6-Hydroxyhexanoic acid (R03751, EC 3.1.1.17). Catalysed by gluconolactonase: 109597224, 109599234, 109599235.
- 6-Hydroxyhexanoic acid <=> Adipate semialdehyde. 6-Hydroxyhexanoic acid + NADP+ <=> Adipate semialdehyde + NADPH + H+ (R05231, EC 1.1.1.2). Catalysed by alcohol dehydrogenase (NADP+): 109597370, 109609318, 109609326, 109609343, 109609344, 109609345.
- 3-Hydroxy-3-(4-methylpent-3-en-1-yl)glutaryl-CoA <=> 7-Methyl-3-oxo-6-octenoyl-CoA. 3-Hydroxy-3-(4-methylpent-3-en-1-yl)glutaryl-CoA <=> 7-Methyl-3-oxo-6-octenoyl-CoA + Acetate (R08090, EC 4.1.3.4). Catalysed by hydroxymethylglutaryl-CoA lyase: 109597163.
- 3-Hydroxy-5-methylhex-4-enoyl-CoA <=> 5-Methyl-3-oxo-4-hexenoyl-CoA. 3-Hydroxy-5-methylhex-4-enoyl-CoA + NAD+ <=> 5-Methyl-3-oxo-4-hexenoyl-CoA + NADH + H+ (R08094, EC 1.1.1.35). Catalysed by 3-hydroxyacyl-CoA dehydrogenase: 109600322, 109608602.
- O-Phospho-L-serine <=> 3-Phosphonooxypyruvate. O-Phospho-L-serine + 2-Oxoglutarate <=> 3-Phosphonooxypyruvate + L-Glutamate (R04173, EC 2.6.1.52). Catalysed by phosphoserine aminotransferase: 109594434.
- Chloroacetaldehyde <=> Chloroacetic acid. Chloroacetaldehyde + NAD+ + H2O <=> Chloroacetic acid + NADH + H+ (R05286, EC 1.2.1.3). Catalysed by aldehyde dehydrogenase (NAD+): 109597003, 109599305, 109599311, 109605970, 109608700.
- trans-3-Chloro-2-propene-1-ol <=> trans-3-Chloroallyl aldehyde. trans-3-Chloro-2-propene-1-ol + NAD+ <=> trans-3-Chloroallyl aldehyde + NADH + H+ (R05233, EC 1.1.1.1). Catalysed by S-(hydroxymethyl)glutathione dehydrogenase / alcohol dehydrogenase: Fdh.
- trans-3-Chloroallyl aldehyde <=> trans-3-Chloroacrylic acid. trans-3-Chloroallyl aldehyde + H2O <=> trans-3-Chloroacrylic acid + 2 H+ (R05237, EC 1.2.1.3). Catalysed by aldehyde dehydrogenase (NAD+): 109597003, 109599305, 109599311, 109605970, 109608700.
- cis-3-Chloro-2-propene-1-ol <=> cis-3-Chloroallyl aldehyde. cis-3-Chloro-2-propene-1-ol + NAD+ <=> cis-3-Chloroallyl aldehyde + NADH + H+ (R05234, EC 1.1.1.1). Catalysed by S-(hydroxymethyl)glutathione dehydrogenase / alcohol dehydrogenase: Fdh.
- cis-3-Chloroallyl aldehyde <=> cis-3-Chloroacrylic acid. cis-3-Chloroallyl aldehyde + H2O <=> cis-3-Chloroacrylic acid + 2 H+ (R05238, EC 1.2.1.3). Catalysed by aldehyde dehydrogenase (NAD+): 109597003, 109599305, 109599311, 109605970, 109608700.
- 1-Hydroxymethylnaphthalene <=> 1-Naphthaldehyde. 1-Hydroxymethylnaphthalene + NAD+ <=> 1-Naphthaldehyde + NADH + H+ (R06917, EC 1.1.1.1). Catalysed by S-(hydroxymethyl)glutathione dehydrogenase / alcohol dehydrogenase: Fdh.
- (2-Naphthyl)methanol <=> 2-Naphthaldehyde. (2-Naphthyl)methanol + NAD+ <=> 2-Naphthaldehyde + NADH + H+ (R06927, EC 1.1.1.1). Catalysed by S-(hydroxymethyl)glutathione dehydrogenase / alcohol dehydrogenase: Fdh.
- L-Fuconate <=> 2-Dehydro-3-deoxy-L-fuconate. L-Fuconate <=> 2-Dehydro-3-deoxy-L-fuconate + H2O (R03688, EC 4.2.1.68). Catalysed by L-fuconate dehydratase: 109604283.

[Other genes on the map]
- 109604877: alpha-methylacyl-CoA racemase [K01796; EC 5.1.99.4]

The pathway described above: Microbial metabolism in diverse environments - Aethina tumida (small hive beetle)
KEGG pathway atd01120
Class: Pathway map

[Modules complete in this genome]
- Pentose phosphate pathway (Pentose phosphate cycle) (M00004)
- Pentose phosphate pathway, oxidative phase, glucose-6P => ribulose-5P (M00006)
- Pentose phosphate pathway, non-oxidative phase, fructose-6P => ribose-5P (M00007)
